Results_151012_glucose_0.25_iMM904_NADcorrected_1127_FTHFLm_g_m_n_c (tlawrence3/Tasmanian-Devil): Methionine Metabolism
Organism: Saccharomyces cerevisiae S288C
7 reactions and 7 genes.
The model file names no subsystems; reactions are grouped by the subsystem or pathway that their identifiers have in BiGG, VMH, KEGG or MetaCyc, so a group may be only a fragment of its pathway.

1. Adenosylhomocysteinase (R_AHCi), EC 3.3.1.1
   S Adenosyl L homocysteine => Adenosine + L_Homocysteine  (cytosol)
   Genes: SAH1 [YER043C]

2. Cystathionine beta synthase (R_CYSTS), EC 4.2.1.22
   L_Homocysteine + L_Serine => L_Cystathionine  (cytosol)
   Genes: CYS4 [YGR155W]

3. Cystathionine g lyase (R_CYSTGL), EC 4.4.1.1
   L_Cystathionine => 2_Oxobutanoate + L_Cysteine  (cytosol)
   Genes: CYS3 [YAL012W]

4. O succinylhomoserine lyase  elimination   reversible (R_SHSL4r), EC 2.5.1.48, 4.2.99.9, 4.3.1
   O Succinyl L homoserine <=> 2_Oxobutanoate + Succinate  (cytosol)
   Genes: YML082W

5. O-succinylhomoserine lyase (L-cysteine) (R_SHSL1), EC 2.5.1.48
   L_Cysteine + O Succinyl L homoserine => L_Cystathionine + Succinate  (cytosol)

6. Cystathionine b-lyase (R_CYSTL), EC 4.4.1.8
   L_Cystathionine => L_Homocysteine + Pyruvate  (cytosol)
   Genes: IRC7 [YFR055W]

7. Methionine adenosyltransferase (R_METAT), EC 2.5.1.6
   AMP + L_Methionine => S Adenosyl L methionine  (cytosol)
   Genes: SAM2 [YDR502C] or SAM1 [YLR180W]

Genes: SAH1, CYS3, IRC7, CYS4, SAM2, SAM1, YML082W